Steroid hormone biosynthesis in Rhodococcus erythropolis (strain PR4 / NBRC 100887)
Subsystem of Path2Models BMID000000141990, a genome-scale metabolic model of Rhodococcus erythropolis (strain PR4 / NBRC 100887). It holds 4 reactions and 3 genes.
The model assigns no subsystems; reactions are grouped by the KEGG pathway of their KEGG reaction, so a group may be only a fragment of its pathway. Arrows are two-way because the pipeline did not curate directions.

1. 17alpha-Hydroxypregnenolone:NAD+ 3-oxidoreductase, EC 1.1.1.145, 5.3.3.1
   H(+) + NADH(2-) + 17alpha-hydroxyprogesterone <-> 17alpha-hydroxypregnenolone + NAD(+)  (intracellular)
   Genes: RER_13740 or RER_59940
   KEGG R03327

2. 3beta-Hydroxyandrost-5-en-17-one:NAD+ 3-oxidoreductase/delta5-delta-4 isomerase, EC 1.1.1.145, 5.3.3.1
   H(+) + NADH(2-) + androstenedione <-> dehydroepiandrosterone + NAD(+)  (intracellular)
   Genes: RER_13740 or RER_59940
   KEGG R01837

3. Pregnenolone:NAD+ 3-oxidoreductase, EC 1.1.1.145, 1.1.1.51, 5.3.3.1
   H(+) + NADH(2-) + progesterone <-> pregnenolone + NAD(+)  (intracellular)
   Genes: RER_13740 or RER_59940
   KEGG R02216

4. Pregnanediol:NAD+ oxidoreductase, EC 1.1.1.53
   H(+) + NADH(2-) + 3beta-hydroxy-5beta-pregnan-20-one <-> Pregnanediol + NAD(+)  (intracellular)
   Genes: RER_11770
   KEGG R04847

Genes: RER_13740, RER_59940, RER_11770